PWY-8086-GS in an organism or community that the file does not name
Subsystem of B_wexlerae (DriesClose/Validation-PaRMMoSaHN), a genome-scale metabolic model of an organism or community that the file does not name. It holds 8 reactions and 10 genes.

- NAD + L-Lactate <=> H+ + Pyruvate + NADH in the cytosol. (S)-Lactate:NAD+ oxidoreductase (EC 1.1.1.27), encoded by KMAKEL_20560. KEGG R00703; MetaNetX MNXR101040.
- L-Malate <=> H2O + Fumarate in the cytosol. (S)-malate hydro-lyase (fumarate-forming) (EC 4.2.1.2), encoded by KMAKEL_05965. KEGG R01082; MetaNetX MNXR99705.
- Fumarate + Menaquinol 8 => Succinate + Menaquinone 8 in the cytosol. fumarate reductase (EC 1.3.5.1), encoded by (KMAKEL_05360 or KMAKEL_16890) and KMAKEL_10790.
- Fumarate [cytosol] + mql7 [extracellular space] <=> Succinate [cytosol] + Menaquinone 7 [extracellular space]. succinate dehydrogenase (menaquinol 7:0 proton) (EC 1.3.5.1), encoded by (KMAKEL_05360 or KMAKEL_16890) and KMAKEL_10790.
- Fumarate + 2-Demethylmenaquinol 8 => Succinate + 2-Demethylmenaquinone 8 in the cytosol. fumarate reductase (EC 1.3.5.1), encoded by (KMAKEL_05360 or KMAKEL_16890) and KMAKEL_10790.
- Fumarate [cytosol] + methymenaquinol 7 [extracellular space] => Succinate [cytosol] + methylmenaquinone 7 [extracellular space]. succinate dehydrogenase (methylmenaquinol 7: 0proton) (EC 1.3.5.1), encoded by (KMAKEL_05360 or KMAKEL_16890) and KMAKEL_10790.
- NAD + 3-Mercaptolactate <=> H+ + NADH + Mercaptopyruvate in the cytosol. 3-Mercaptolactate:NAD+ oxidoreductase (EC 1.1.1.27), encoded by KMAKEL_20560. KEGG R03104; MetaNetX MNXR107949.
- H+ + L-methylmalonyl-CoA => CO2 + Propionyl-CoA in the cytosol. methylmalonyl-CoA carboxy-lyase (EC 4.1.1.9), encoded by (KMAKEL_15480 or KMAKEL_19550 or KMAKEL_19555 or KMAKEL_21545) and KMAKEL_21530.